Riboflavin metabolism in Succinivibrio dextrinosolvens
Subsystem of Succinivibrio_dextrinosolvens (ChildrenGutMicrobialGEMs), a genome-scale metabolic model of Succinivibrio dextrinosolvens. It holds 9 reactions.

reaction | equation | compartment | EC | gene rule | PMID
rxn02474: 5-amino-6-(5-phosphoribitylamino)uracil:NADP+ 1'-oxidoreductase | NADP + 5-Amino-6--5-phosphoribitylaminouracil ⇌ H+ + NADPH + 5-Amino-6--5-phosphoribosylaminouracil | cytosol | 1.1.1.193 | - | -
rxn00300: GTP 7,8-8,9-dihydrolase (pyrophosphate-forming) | 3 H2O + GTP → PPi + H+ + Formate + 2,5-Diamino-6-(5'-phosphoribosylamino)-4-pyrimidineone | cytosol | 3.5.4.25 | - | -
rxn02475: 2,5-Diamino-6-hydroxy-4-(5-phosphoribosylamino)-pyrimidine | H+ + H2O + 2,5-Diamino-6-(5'-phosphoribosylamino)-4-pyrimidineone → NH3 + 5-Amino-6--5-phosphoribosylaminouracil | cytosol | 3.5.4.26 | - | -
rxn05040: 3,4-Dihydroxy-2-butanone 4-phosphate synthase | D-Ribulose5-phosphate → H+ + Formate + 3-4-dihydroxy-2-butanone4-phosphate | cytosol | 4.1.99.12 | - | -
rxn03080: 6,7-Dimethyl-8-(1-D-ribityl)lumazine:6,7-dimethyl-8-(1-D-ribityl) | 4--1-D-Ribitylamino-5-aminouracil + 3-4-dihydroxy-2-butanone4-phosphate ⇌ H+ + 2 H2O + Phosphate + 6-7-Dimethyl-8--1-D-ribityllumazine | cytosol | 2.5.1.78 | - | -
rxn00048: 6,7-Dimethyl-8-(1-D-ribityl)lumazine:6,7-dimethyl-8-(1-D-ribityl) | 2 6-7-Dimethyl-8--1-D-ribityllumazine → 4--1-D-Ribitylamino-5-aminouracil + Riboflavin | cytosol | 2.5.1.9 | - | -
rxn00392: ATP:riboflavin 5'-phosphotransferase | ATP + Riboflavin ⇌ ADP + FMN | cytosol | 2.7.1.26 | - | -
rxn00122: ATP:FMN adenylyltransferase | ATP + FMN → PPi + FAD | cytosol | 2.7.7.2 | - | -
rxn05039: pyrimidine phosphatase | H2O + 5-Amino-6--5-phosphoribitylaminouracil → H+ + Phosphate + 4--1-D-Ribitylamino-5-aminouracil | cytosol | 3.1.3.- | unknown gene | -